Alanine and Aspartate Metabolism in Escherichia coli str. K-12 substr. MG1655
Subsystem of m9-EX_pyr_e:5.0-EX_ura_e:6.67Context_Model (extrevaro/e-merlin), a genome-scale metabolic model of Escherichia coli str. K-12 substr. MG1655. It holds 6 reactions and 8 genes.
The model file names no subsystems; reactions are grouped by the subsystem or pathway that their identifiers have in BiGG, VMH, KEGG or MetaCyc, so a group may be only a fragment of its pathway.

1. Alanine racemase (ALAR), EC 5.1.1.1
   L-Alanine ⇌ D-Alanine  (cytosol)
   Genes: dadX or alr

2. D-Amino acid dehydrogenase (DAAD), EC 1.4.99.1
   D-Alanine + FAD + H2O → FADH2 + Ammonium + Pyruvate  (cytosol)
   Genes: dadA

3. L-alanine transaminase (ALATA_L), EC 2.6.1.2
   2-Oxoglutarate + L-Alanine ⇌ L-Glutamate + Pyruvate  (cytosol)
   Genes: alaA or alaC

4. Aspartate transaminase (ASPTA), EC 2.6.1.1
   2-Oxoglutarate + L-Aspartate ⇌ L-Glutamate + Oxaloacetate  (cytosol)
   Genes: aspC

5. Asparagine synthetase (ASNS2), EC 6.3.1.1, 6.3.5.4
   L-Aspartate + ATP C10H12N5O13P3 + Ammonium → AMP C10H12N5O7P + L-Asparagine + H+ + Diphosphate  (cytosol)
   Genes: asnA

6. L-aspartase (ASPT), EC 4.3.1.1
   L-Aspartate → Fumarate + Ammonium  (cytosol)
   Genes: aspA

Genes: dadX, alr, alaA, alaC, asnA, aspA, aspC, dadA